Pathway: Other glycan degradation - Lactiplantibacillus plantarum 16
KEGG pathway lpz00511
Organism: Lactiplantibacillus plantarum 16 (Prokaryotes > Bacteria > Bacilli > Lactiplantibacillus)
Derived from the reference map by orthology, which does not show that the pathway is active here.
Class: Metabolism > Glycan biosynthesis and metabolism

Genes:
Lp16_2726: beta-galactosidase, large subunit [K01190; EC 3.2.1.23]
Lp16_2727: beta-galactosidase, small subunit [K01190; EC 3.2.1.23]
